Path2Models BMID000000142246: Phosphonate and phosphinate metabolism
Organism: Bibersteinia trehalosi USDA-ARS-USMARC-192
1 reaction and 1 gene.
The model assigns no subsystems; reactions are grouped by the KEGG pathway of their KEGG reaction, so a group may be only a fragment of its pathway. Arrows are two-way because the pipeline did not curate directions.

reaction | equation | compartment | EC | gene rule | PMID
Phosphonoacetate phosphonohydrolase | H2O + hydrogen phosphonatoacetate(2-) ⇌ H(+) + acetate + phosphate | intracellular | 3.11.1.2 | WQG_15830 | -